Model Exported from COBRA Toolbox (emilpaulitz/PCM): Pyruvate metabolism
Organism: an organism or community that the file does not name
18 reactions and 40 genes.

- NADP+ + Malate => NADPH + CO2, carbon dioxide + Pyruvate in the chloroplast. (S)-Malate:NADP+ oxidoreductase(oxaloacetate-decarboxylating) (EC 1.1.1.40), encoded by LOC104423077 or LOC104449917 or lcl_NC_052614.1_prot_XP_010047290.2_484.
- 2 Pyruvate + H+, proton => CO2, carbon dioxide + 2-Acetolactate in the chloroplast. pyruvate:pyruvate acetaldehydetransferase (decarboxylating); (EC 2.2.1.6), encoded by LOC104426156 or LOC104434221 or lcl_NC_052613.1_prot_XP_039161809.1_47 or lcl_NC_052622.1_prot_XP_010037411.2_2597.
- Adenosine 5-triphosphate + Orthophosphate + Pyruvate => Diphosphate, Pyrophosphate + Adenosine 5-monophosphate + Phosphoenolpyruvate + H+, proton in the chloroplast. ATP:pyruvate,phosphate phosphotransferase (EC 2.7.9.1), encoded by lcl_NC_052613.1_prot_XP_010036082.2_1426.
- CoA + Acetyl adenylate <=> Adenosine 5-monophosphate + [FA0705] CoA 2:0 [Acetyl coenzyme A] + 2 H+, proton in the chloroplast. acetyl adenylate:CoA acetyltransferase (EC 6.2.1.1), encoded by LOC104423091 or lcl_NC_052618.1_prot_XP_010066386.2_1958 or lcl_NC_052618.1_prot_XP_039172988.1_1959.
- H2O, water + [FA0705] CoA 2:0 [Acetyl coenzyme A] + 3-Methyl-2-oxobutanoate => CoA + H+, proton + alpha-Isopropylmalate in the chloroplast. acetyl-CoA:3-methyl-2-oxobutanoate C-acetyltransferase (thioester-hydrolysing, carboxymethyl-forming); (EC 2.3.3.13), encoded by LOC104430123 or LOC104451563 or lcl_NC_052612.1_prot_XP_039158233.1_220.
- Oxaloacetate + H+, proton => CO2, carbon dioxide + Pyruvate in the chloroplast. oxaloacetate carboxy-lyase (pyruvate-forming) (EC 1.1.1.40, 4.1.1.112), encoded by LOC104423077 or LOC104449917 or lcl_NC_052614.1_prot_XP_010047290.2_484.
- H2O, water + Adenosine 5-triphosphate + Pyruvate => Orthophosphate + Adenosine 5-monophosphate + Phosphoenolpyruvate + 2 H+, proton in the chloroplast. ATP:pyruvate,water phosphotransferase (EC 2.7.9.2), encoded by GRMZM2G412611_T01.CDS. Evidence and GPR from Uniprot or BRENDA
- Phosphoenolpyruvate + 2 H+, proton + NDP => Pyruvate + Nucleoside triphosphate in the chloroplast. NTP:pyruvate O2-phosphotransferase (EC 2.7.1.40), encoded by (At1g32440 and lcl_NC_052619.1_prot_XP_010069412.1_627) or (lcl_NC_052619.1_prot_XP_010069412.1_627 and lcl_NC_052612.1_prot_XP_010059956.2_3491).
- Adenosine 5-triphosphate + Pyruvate + Bicarbonate => Adenosine 5-diphosphate + Orthophosphate + Oxaloacetate + H+, proton in the chloroplast. pyruvate:carbon-dioxide ligase (ADP-forming) (EC 6.4.1.1), encoded by Potri.010G183200 or Potri.008G074100. Evidence and GPR from Uniprot or BRENDA
- NADP+ + Malate <=> NADPH + Oxaloacetate + H+, proton in the chloroplast. (S)-malate:NADP+ oxidoreductase (EC 1.1.1.82), encoded by LOC104421754 or lcl_NC_052621.1_prot_XP_010032130.2_1191.
- Adenosine 5-triphosphate + Acetate + 2 H+, proton <=> Diphosphate, Pyrophosphate + Acetyl adenylate in the chloroplast. ATP:acetate adenylyltransferase (EC 6.2.1.1), encoded by LOC104423091 or lcl_NC_052618.1_prot_XP_010066386.2_1958 or lcl_NC_052618.1_prot_XP_039172988.1_1959.
- NAD+ + Enzyme N6-(dihydrolipoyl)lysine <=> NADH + H+, proton + Enzyme N6-(lipoyl)lysine in the chloroplast. enzyme N6-(dihydrolipoyl)lysine:NAD+ oxidoreductase (EC 1.8.1.4), encoded by lcl_NC_052616.1_prot_XP_010042063.2_3636 and lcl_NC_052614.1_prot_XP_010024830.2_2588 and lcl_NC_052615.1_prot_XP_010053589.1_2115 and (lcl_NC_052614.1_prot_XP_010047334.2_529 or lcl_NC_052614.1_prot_XP_010049196.2_3433).
- H2O, water + (R)-S-Lactoylglutathione <=> Glutathione + 2 H+, proton + (R)-Lactate in the chloroplast. (R)-S-Lactoylglutathione hydrolase (EC 3.1.2.6), encoded by LOC104435856.
- (R)-S-Lactoylglutathione <=> Glutathione + H+, proton + Methylglyoxal in the chloroplast. (R)-S-Lactoylglutathione methylglyoxal-lyase (isomerizing) (EC 4.4.1.5), encoded by LOC104434061.
- 2 [FA0705] CoA 2:0 [Acetyl coenzyme A] + 4 H+, proton <=> CoA + Acetoacetyl-CoA in the chloroplast. acetyl-CoA:acetyl-CoA C-acetyltransferase (EC 2.3.1.16, 2.3.1.9), encoded by lcl_NC_052615.1_prot_XP_010039422.2_1132 or lcl_NC_052619.1_prot_XP_010069705.2_970. Evidence and GPR from Uniprot or BRENDA
- NAD+ + (S)-Lactate <=> NADH + Pyruvate + 2 H+, proton in the chloroplast. (S)-lactate:NAD+ oxidoreductase (EC 1.1.1.27), encoded by Potri.003G111200 or Potri.001G122400. Evidence and GPR from Uniprot or BRENDA
- 2-(alpha-Hydroxyethyl)thiamine diphosphate + Enzyme N6-(lipoyl)lysine <=> ThPP, Thiamine pyrophosphate + (R)-N6-(S8-acetyldihydrolipoyl)-L-lysine residue in the chloroplast. 2-(alpha-Hydroxyethyl)thiamine diphosphate:lipoamide (EC 1.2.4.1), encoded by LOC104444120 or LOC104444123 or lcl_NC_052616.1_prot_XP_010056030.2_1068 or lcl_NC_052616.1_prot_XP_010056032.2_1069 or lcl_NC_052616.1_prot_XP_010056624.2_1837.
- Quinone + Succinate => 2 H+, proton + Fumarate + Hydroquinone in the chloroplast. succinate:quinone oxidoreductase (EC 1.3.5.1), encoded by LOC104423370 or lcl_NC_052612.1_prot_XP_039171008.1_3024. Imported from aragem model, gpr from Uniprot